One subsystem of 1307.4627 (emmamglass/PATHGENN), a genome-scale metabolic model of Streptococcus suis: 3 reactions and 4 genes.
The model file names no subsystems; reactions are grouped by the subsystem or pathway that their identifiers have in BiGG, VMH, KEGG or MetaCyc, so a group may be only a fragment of its pathway.
The model names genes by KEGG entries, such as sst:SSUST3_1551. These are probably homologs, not this organism's own genes.

1. Glutamate Racemase, EC 5.1.1.3
   L-Glutamate ⇌ D-Glutamate  (cytosol)
   Genes: sst:SSUST3_1551

2. UDP-N-acetylmuramoyl-L-alanine:D-glutamate ligase(ADP-forming), EC 6.3.2.9
   UDP-N-acetylmuramoyl-L-alanine + ATP + D-Glutamate → UDP-N-acetylmuramoyl-L-alanyl-D-glutamate + ADP + Phosphate + H+  (cytosol)
   Genes: sst:SSUST3_0499

3. UDP-N-acetylmuramate:L-alanine ligase (ADP-forming), EC 6.3.2.8
   L-Alanine + ATP + UDP-MurNAc → ADP + Phosphate + H+ + UDP-N-acetylmuramoyl-L-alanine  (cytosol)
   Genes: srp:SSUST1_1607 or metz:METMT2_0819

Genes: sst:SSUST3_1551, sst:SSUST3_0499, srp:SSUST1_1607, metz:METMT2_0819

Subsystem: D-Glutamine and D-glutamate metabolism